Cardiolipin Biosynthesis CL(16:0/i-19:0/20:0/a-25:0) (SMP0639900)

Organism: Rattus norvegicus
Category: Metabolite Pathway / Metabolic
Propagated by homology from SMP0209053

Summary
Cardiolipin (CL) is an important component of the inner mitochondrial membrane where it constitutes about 20% of the total lipid composition. It is essential for the optimal function of numerous enzymes that are involved in mitochondrial energy metabolism (Wikipedia). Cardiolipin biosynthesis occurs mainly in the mitochondria, but there also exists an alternative synthesis route for CDP-diacylglycerol that takes place in the endoplasmic reticulum. This second route may supplement this pathway. All membrane-localized enzymes are coloured dark green in the image. First, dihydroxyacetone phosphate (or glycerone phosphate) from glycolysis is used by the cytosolic enzyme glycerol-3-phosphate dehydrogenase [NAD(+)] to synthesize sn-glycerol 3-phosphate. Second, the mitochondrial outer membrane enzyme glycerol-3-phosphate acyltransferase esterifies an acyl-group to the sn-1 position of sn-glycerol 3-phosphate to form 1-acyl-sn-glycerol 3-phosphate (lysophosphatidic acid or LPA). Third, the enzyme 1-acyl-sn-glycerol-3-phosphate acyltransferase converts LPA into phosphatidic acid (PA or 1,2-diacyl-sn-glycerol 3-phosphate) by esterifying an acyl-group to the sn-2 position of the glycerol backbone. PA is then transferred to the inner mitochondrial membrane to continue cardiolipin synthesis. Fourth, magnesium-dependent phosphatidate cytidylyltransferase catalyzes the conversion of PA into CDP-diacylglycerol. Fifth, CDP-diacylglycerol--glycerol-3-phosphate 3-phosphatidyltransferase synthesizes phosphatidylglycerophosphate (PGP). Sixth, phosphatidylglycerophosphatase and protein-tyrosine phosphatase dephosphorylates PGP to form phosphatidylglycerol (PG). Last, cardiolipin synthase catalyzes the synthesis of cardiolipin by transferring a phosphatidyl group from a second CDP-diacylglycerol to PG. It requires a divalent metal cation cofactor.

References
PMID 15057822, PMID 22673903, PMID 15489334, PMID 15632090